One subsystem of Enterobacter_aerogenes_KCTC_2190_SEED_model (auz107/DS_Lab), a genome-scale metabolic model of Klebsiella aerogenes KCTC 2190: 7 reactions and 6 genes.
The model file names no subsystems; reactions are grouped by the subsystem or pathway that their identifiers have in BiGG, VMH, KEGG or MetaCyc, so a group may be only a fragment of its pathway.

1. 1-Deoxy-D-xylulose-5-phosphate pyruvate-lyase (carboxylating), EC 2.2.1.7
   Glyceraldehyde3-phosphate + H+ + Pyruvate => 1-deoxy-D-xylulose5-phosphate + CO2  (cytosol_0)
   Genes: kb|g.55.peg.1320

2. ATP:4-amino-5-hydroxymethyl-2-methylpyrimidine 5-phosphotransferase, EC 2.7.1.49
   ATP + Toxopyrimidine <=> 4-Amino-5-phosphomethyl-2-methylpyrimidine + ADP  (cytosol_0)
   Genes: kb|g.55.peg.4652

3. ATP:4-amino-2-methyl-5-phosphomethylpyrimidine phosphotransferase, EC 2.7.4.7
   ATP + 4-Amino-5-phosphomethyl-2-methylpyrimidine <=> 4-Amino-2-methyl-5-diphosphomethylpyrimidine + ADP  (cytosol_0)
   Genes: kb|g.55.peg.4652

4. 2-Methyl-4-amino-5-hydroxymethylpyrimidine-diphosphate:4-methyl-5-, EC 2.5.1.3
   H+ + 4-Amino-2-methyl-5-diphosphomethylpyrimidine + 4-Methyl-5--2-phosphoethyl-thiazole <=> Thiamine phosphate + PPi  (cytosol_0)
   Genes: kb|g.55.peg.866

5. ATP:thiamin-phosphate phosphotransferase, EC 2.7.4.16
   Thiamine phosphate + ATP <=> ADP + TPP  (cytosol_0)
   Genes: kb|g.55.peg.1696

6. ATP:thiamine phosphotransferase, EC 2.7.1.89
   ATP + Thiamin <=> Thiamine phosphate + ADP  (cytosol_0)
   Genes: kb|g.55.peg.2449

7. ATP:4-methyl-5-(2-hydroxyethyl)-thiazole 2-phosphotransferase, EC 2.7.1.50
   ATP + 4-Methyl-5--2-hydroxyethyl-thiazole <=> ADP + 4-Methyl-5--2-phosphoethyl-thiazole  (cytosol_0)
   Genes: kb|g.55.peg.4284

Genes: kb|g.55.peg.1320, kb|g.55.peg.4652, kb|g.55.peg.866, kb|g.55.peg.1696, kb|g.55.peg.2449, kb|g.55.peg.4284

Subsystem: Thiamine metabolism